One subsystem of ecKmarx (ecModels, model), a genome-scale metabolic model of an organism that the file does not name: 4 reactions and 4 genes.

1. Sedoheptulose 1,7-bisphosphate D-glyceraldehyde-3-phosphate-lyase, EC 4.1.2.13
   D-erythrose 4-phosphate + dihydroxyacetone phosphate => sedoheptulose 1,7-bisphosphate  (cytoplasm)
   Genes: FBA1 [KLMA_40388]

2. Sedoheptulose 1,7-bisphosphate 1-phosphohydrolase, EC 3.1.3.11, 3.1.3.37
   H2O + sedoheptulose 1,7-bisphosphate => phosphate + sedoheptulose 7-phosphate  (cytoplasm)
   Genes: FBP1 [KLMA_60452] or SHB17 [KLMA_60019]

3. D-Fructose 6-phosphate:D-glyceraldehyde-3-phosphate glycolaldehyde transferase (No1)
   D-fructose 6-phosphate + D-glyceraldehyde 3-phosphate + 2.851e-06 prot_W0THR5 => D-erythrose 4-phosphate + D-xylulose 5-phosphate  (cytoplasm)
   Genes: TKL1 [KLMA_80302]

4. D-Fructose 6-phosphate:D-glyceraldehyde-3-phosphate glycolaldehyde transferase (reversible) (No1)
   D-erythrose 4-phosphate + D-xylulose 5-phosphate + 2.851e-06 prot_W0THR5 => D-fructose 6-phosphate + D-glyceraldehyde 3-phosphate  (cytoplasm)
   Genes: TKL1 [KLMA_80302]

Subsystem: Carbon fixation in photosynthetic organisms